Aminobenzoate degradation in Lactiplantibacillus plantarum
Subsystem of Lactobacillus plantarum strain O2T60C (Tjmoutinho/Lactobacillus), a genome-scale metabolic model of Lactiplantibacillus plantarum. It holds 3 reactions and 2 genes.
The model file names no subsystems; reactions are grouped by the subsystem or pathway that their identifiers have in BiGG, VMH, KEGG or MetaCyc, so a group may be only a fragment of its pathway.

- H2O + Benzamide => NH3 + Benzoate in the cytosol. Acylamide aminohydrolase (EC 3.5.1.4), encoded by 1590_._479_._peg_._3053.
- H2O + DNTP <=> H+ + PNP + DETP in the cytosol. rxn03721 (EC 3.1.8.1), encoded by 1590_._479_._peg_._1963.
- H2O + Paraoxon <=> H+ + PNP + Diethylphosphoric acid in the cytosol. rxn03837 (EC 3.1.8.1), encoded by 1590_._479_._peg_._1963.

Genes: 1590_._479_._peg_._3053, 1590_._479_._peg_._1963